One subsystem of Model Exported from COBRA Toolbox (hongzhonglu/yeast_GEM_multi_omics_analysis), a genome-scale metabolic model of Saccharomyces cerevisiae S288C: 3 reactions and 1 gene.

1. spontaneous cis-aconitate(3-) to trans-aconitate
   cis-aconitate <=> trans-aconitate  (cytoplasm)

2. spontaneous cis-aconitate(3-) to trans-aconitate
   cis-aconitate <=> trans-aconitate  (cytoplasm)

3. trans-aconitate 3-methyltransferase
   S-adenosyl-L-methionine + trans-aconitate => (2E)-3-(methoxycarbonyl)pent-2-enedioic acid + S-adenosyl-L-homocysteine  (cytoplasm)
   Genes: TMT1 [YER175C]

Subsystem: C5-branched dibasic acid metabolism